One subsystem of 161899.3 (emmamglass/ProbioticsAndWomensHealth), a genome-scale metabolic model of Corynebacterium singulare: 25 reactions and 26 genes.
The model file names no subsystems; reactions are grouped by the subsystem or pathway that their identifiers have in BiGG, VMH, KEGG or MetaCyc, so a group may be only a fragment of its pathway.
Identifiers like mem:Memar_0453 are KEGG genes, often of other species, which seem to stand in for this genome's matching genes.

- L-Serine + Acetyl-CoA <=> O-Acetyl-L-serine + CoA in the cytosol. Serine Acetyltransferase (EC 2.3.1.30), encoded by mem:Memar_0453 or csx:CSING_11065.
- H2S + O-Acetyl-L-serine => Acetate + L-Cysteine in the cytosol. Cysteine Synthase (EC 2.5.1.47, 2.5.1.65), encoded by sesp:BN6_39490 or csx:CSING_11060.
- O-Acetyl-L-homoserine + L-Cysteine => Acetate + H+ + Cystathionine in the cytosol. O-Acetyl-L-Homoserine Succinate-Lyase (Adding Cysteine) (EC 2.5.1.48), encoded by csx:CSING_10590.
- L-Cysteine + O-Succinyl-L-homoserine => (2R)-2-azaniumyl-4-{[(2R)-2-azaniumyl-2-carboxylatoethyl]sulfanyl}butanoate + Succinate + H+ in the cytosol. O-Succinylhomoserine (Thiol)-Lyase (EC 2.5.1.48, 4.2.99.9), encoded by csx:CSING_10590.
- H2O + (2R)-2-azaniumyl-4-{[(2R)-2-azaniumyl-2-carboxylatoethyl]sulfanyl}butanoate => NH3 + Pyruvate + Homocysteine in the cytosol. Beta-cystathionase (EC 4.4.1.8), encoded by csx:CSING_10100.
- Mercaptopyruvate + Sulfite <=> Pyruvate + H2S2O3 in the cytosol. 3-Mercaptopyruvate:cyanide sulfurtransferase (EC 2.8.1.2), encoded by bri:FDF13_08965 or csx:CSING_11955 or csx:CSING_03045.
- L-Cystine + H2O <=> Thiocysteine + NH3 + Pyruvate in the cytosol. L-Cystine L-Cysteine-Lyase (Deaminating) (EC 4.4.1.1, 4.4.1.8), encoded by csx:CSING_10100.
- Homocysteine + 5-Methyltetrahydropteroyltri-L-glutamate => Tetrahydropteroyltri-L-glutamate + L-Methionine in the cytosol. 5-Methyltetrahydropteroyltriglutamate---Homocysteine S-Methyltransferase (EC 2.1.1.14), encoded by csx:CSING_08895 or csx:CSING_00105.
- H2O + L-Methionine + trdox <=> L-Methionine S-oxide + trdrd in the cytosol. L-methionine:oxidized-thioredoxin S-oxidoreductase (EC 1.8.4.13, 1.8.4.14), encoded by cthe:Chro_3056.
- H2O + ATP + L-Methionine => Phosphate + PPi + S-Adenosyl-L-methionine + H+ in the cytosol. Methionine Adenosyltransferase (EC 2.5.1.6), encoded by csx:CSING_06570.
- DNA cytosine + S-Adenosyl-L-methionine <=> DNA 5-methylcytosine + S-Adenosyl-homocysteine + H+ in the cytosol. DNA (cytosine-5-)-methyltransferase (EC 2.1.1.37), encoded by plk:CIK06_12005 or aeq:AEQU_2084 or echg:FY206_05140 or ank:AnaeK_3948.
- H2O + S-Adenosyl-homocysteine <=> S-Ribosylhomocysteine + Adenine in the cytosol. S-Adenosyl-L-homocysteine homocysteinylribohydrolase (EC 3.2.2.9), encoded by csx:CSING_12055.
- H2O + 5-Methylthioadenosine <=> 5-Methylthio-D-ribose + Adenine in the cytosol. 5'-methylthioadenosine nucleosidase (EC 3.2.2.16, 3.2.2.9), encoded by csx:CSING_12055.
- S-Ribosylhomocysteine => N-(3-Oxododecanoyl)homoserine lactone + Homocysteine in the cytosol. S-(5-deoxy-D-ribos-5-yl)-L-homocysteine homocysteine-lyase[(4S)-4,5-dihydroxypentan-2,3-dione-forming] (EC 4.4.1.21), encoded by csx:CSING_01575.
- S-Adenosyl-L-methionine + Homocysteine => S-Adenosyl-homocysteine + L-Methionine + H+ in the cytosol. S-Adenosyl-L-methionine:L-homocysteine S-methyltransferase (EC 2.1.1.10), encoded by csx:CSING_03435.
- H2O + L-Cysteine => NH3 + Pyruvate + H+ + H2S in the cytosol. L-Cysteine Hydrogen-Sulfide-Lyase (Deaminating; Pyruvate-Forming) (EC 4.1.99.1, 4.4.1.1, 4.4.1.28), encoded by csx:CSING_10100.
- H2S + O-Acetyl-L-homoserine => Acetate + Homocysteine in the cytosol. O-Acetyl-L-Homoserine:Hydrogen Sulfide S-(3-Amino-3-Carboxypropyl)Transferase (EC 2.5.1.49, 4.2.99.10), encoded by csx:CSING_02860.
- Succinyl-CoA + L-Homoserine => CoA + O-Succinyl-L-homoserine in the cytosol. Homoserine O-Succinyltransferase (EC 2.3.1.46), encoded by csx:CSING_02855.
- O-Succinyl-L-homoserine + H2O => Succinate + 2-Oxobutyrate + NH3 + H+ in the cytosol. METBALT-RXN (EC 2.5.1.48, 4.3.1.-), encoded by csx:CSING_10590.
- Acetyl-CoA + L-Homoserine => CoA + O-Acetyl-L-homoserine in the cytosol. Acetyl-CoA:L-homoserine O-acetyltransferase (EC 2.3.1.31), encoded by csx:CSING_02855.
- L-Serine <=> Dehydroalanine + H2O in the cytosol. L-Serine hydro-lyase (deaminating) (EC 4.3.1.17), encoded by csx:CSING_07665.
- 3-Mercaptolactate + NAD <=> NADH + H+ + Mercaptopyruvate in the cytosol. 3-Mercaptolactate:NAD+ oxidoreductase (EC 1.1.1.27), encoded by csx:CSING_12550.
- (2R)-3-Sulfolactate + NAD <=> 3-Sulfopyruvate + NADH + H+ in the cytosol. (R)-2-hydroxyacid:NAD+ oxidoreductase (EC 1.1.1.272, 1.1.1.337), encoded by csx:CSING_10430.
- S-Adenosylmethioninamine + Putrescine <=> 5-Methylthioadenosine + Spermidine + H+ in the cytosol. Putrescine Aminopropyltransferase (EC 2.5.1.16), encoded by thig:FE785_02555.
- Spermine + H+ + 5-Methylthioadenosine <=> Spermidine + S-Adenosylmethioninamine in the cytosol. S-Adenosylmethioninamine:Spermidine 3-Aminopropyltransferase (EC 2.5.1.16, 2.5.1.22), encoded by thig:FE785_02555.

Genes: plk:CIK06_12005, aeq:AEQU_2084, echg:FY206_05140, ank:AnaeK_3948, bri:FDF13_08965, csx:CSING_11955, csx:CSING_03045, mem:Memar_0453, csx:CSING_11065, csx:CSING_10590, csx:CSING_02855, csx:CSING_08895, csx:CSING_00105, thig:FE785_02555, csx:CSING_01575, csx:CSING_07665, sesp:BN6_39490, csx:CSING_11060, csx:CSING_12055, csx:CSING_12550, csx:CSING_03435, csx:CSING_10100, csx:CSING_02860, cthe:Chro_3056, csx:CSING_06570, csx:CSING_10430

Subsystem: Cysteine and methionine metabolism